EMBL GEMs Veillonella parvula DSM 2008: Purine and Pyrimidine Biosynthesis
Organism: Veillonella parvula DSM 2008
23 reactions and 23 genes.
The model file names no subsystems; reactions are grouped by the subsystem or pathway that their identifiers have in BiGG, VMH, KEGG or MetaCyc, so a group may be only a fragment of its pathway.

reaction | equation | compartment | EC | gene rule | PMID
Phosphoribosylaminoimidazole carboxylase (mutase rxn) | 5-amino-1-(5-phospho-D-ribosyl)imidazole-4-carboxylate ⇌ 5-phosphoribosyl-5-carboxyaminoimidazole | cytosol | 5.4.99.18 | purE [WP_012863929_1] or larB [WP_012864413_1] | -
Aspartate carbamoyltransferase | L-Aspartate + Carbamoyl phosphate → N-Carbamoyl-L-aspartate + H+ + Phosphate | cytosol | 2.1.3.2 | CKV63_RS02855 [WP_012864090_1] | -
Dihydroorotase | (S)-Dihydroorotate + H2O ⇌ N-Carbamoyl-L-aspartate + H+ | cytosol | 3.5.2.3 | CKV63_RS02860 [WP_012864091_1] | -
CTP synthase (glutamine) | ATP + L-Glutamine + H2O + UTP → ADP + CTP + L-Glutamate + 2 H+ + Phosphate | cytosol | 6.3.4.2 | CKV63_RS08165 [WP_004695015_1] | -
Dihydroorotic acid (menaquinone-8) | (S)-Dihydroorotate + Menaquinone 8 → Menaquinol 8 + Orotate | cytosol | - | CKV63_RS02875 [WP_012864093_1] and CKV63_RS02880 [WP_012864094_1] | -
Orotate phosphoribosyltransferase | Orotidine 5'-phosphate + Diphosphate ⇌ Orotate + 5-Phospho-alpha-D-ribose 1-diphosphate | cytosol | 2.4.2.10 | pyrE [WP_004693651_1] | -
Glutamine phosphoribosyldiphosphate amidotransferase | L-Glutamine + H2O + 5-Phospho-alpha-D-ribose 1-diphosphate → L-Glutamate + Diphosphate + 5-Phospho-beta-D-ribosylamine | cytosol | 2.4.2.14 | purF [WP_012863930_1] | -
Phosphoribosylglycinamide synthase | ATP + Glycine + 5-Phospho-beta-D-ribosylamine ⇌ ADP + N1-(5-Phospho-D-ribosyl)glycinamide + H+ + Phosphate | cytosol | 6.3.4.13 | purD [WP_012863934_1] | -
Phosphoribosylglycinamide formyltransferase | 10-Formyltetrahydrofolate + N1-(5-Phospho-D-ribosyl)glycinamide ⇌ N2-Formyl-N1-(5-phospho-D-ribosyl)glycinamide + H+ + 5,6,7,8-Tetrahydrofolate | cytosol | 2.1.2.2 | purN [WP_012863932_1] | -
Phosphoribosylformylglycinamidine synthase | ATP + N2-Formyl-N1-(5-phospho-D-ribosyl)glycinamide + L-Glutamine + H2O → ADP + 2-(Formamido)-N1-(5-phospho-D-ribosyl)acetamidine + L-Glutamate + H+ + Phosphate | cytosol | 6.3.5.3 | CKV63_RS01805 [WP_012863925_1] | -
Phosphoribosylaminoimidazole synthase | ATP + 2-(Formamido)-N1-(5-phospho-D-ribosyl)acetamidine → ADP + 5-amino-1-(5-phospho-D-ribosyl)imidazole + 2 H+ + Phosphate | cytosol | 6.3.3.1 | purM [WP_012863931_1] | -
Phosphoribosylaminoimidazole carboxylase | 5-amino-1-(5-phospho-D-ribosyl)imidazole + ATP + Bicarbonate → 5-phosphoribosyl-5-carboxyaminoimidazole + ADP + H+ + Phosphate | cytosol | 6.3.4.18 | larB [WP_012864413_1] | -
Phosphoribosylaminoimidazolecarboxamide formyltransferase | 10-Formyltetrahydrofolate + 5-Amino-1-(5-Phospho-D-ribosyl)imidazole-4-carboxamide ⇌ 5-Formamido-1-(5-phospho-D-ribosyl)imidazole-4-carboxamide + 5,6,7,8-Tetrahydrofolate | cytosol | 2.1.2.3 | purH [WP_012863933_1] | -
IMP cyclohydrolase | H2O + IMP ⇌ 5-Formamido-1-(5-phospho-D-ribosyl)imidazole-4-carboxamide | cytosol | 3.5.4.10 | purH [WP_012863933_1] | -
Orotidine-5'-phosphate decarboxylase | H+ + Orotidine 5'-phosphate → CO2 + UMP | cytosol | 4.1.1.23 | pyrF [WP_012863963_1] | -
Phosphoribosylaminoimidazolesuccinocarboxamide synthase | 5-amino-1-(5-phospho-D-ribosyl)imidazole-4-carboxylate + L-Aspartate + ATP → (S)-2-[5-Amino-1-(5-phospho-D-ribosyl)imidazole-4-carboxamido]succinate + ADP + H+ + Phosphate | cytosol | 6.3.2.6 | purC [WP_008715457_1] | -
Adenylosuccinate lyase | (S)-2-[5-Amino-1-(5-phospho-D-ribosyl)imidazole-4-carboxamido]succinate ⇌ 5-Amino-1-(5-Phospho-D-ribosyl)imidazole-4-carboxamide + Fumarate | cytosol | 4.3.2.2 | purB [WP_004694564_1] | -
Adenylsuccinate lyase | N6-(1,2-Dicarboxyethyl)-AMP ⇌ AMP + Fumarate | cytosol | 4.3.2.2 | purB [WP_004694564_1] | -
Adenylosuccinate synthase | L-Aspartate + GTP + IMP → N6-(1,2-Dicarboxyethyl)-AMP + GDP + 2 H+ + Phosphate | cytosol | 6.3.4.4 | CKV63_RS09005 [WP_012864951_1] | -
Guanylate kinase  GMPdATP | DATP + GMP ⇌ DADP + GDP | cytosol | 2.7.4.8 | gmk [WP_012864305_1] | -
GMP reductase | GMP + 2 H+ + Nicotinamide adenine dinucleotide phosphate - reduced → IMP + Nicotinamide adenine dinucleotide phosphate + Ammonium | cytosol | 1.7.1.7 | CKV63_RS06625 [WP_012864643_1] | -
IMP dehydrogenase | H2O + IMP + Nicotinamide adenine dinucleotide → H+ + Nicotinamide adenine dinucleotide - reduced + Xanthosine 5'-phosphate | cytosol | 1.1.1.205 | CKV63_RS08850 [WP_004694625_1] or guaB [WP_012864467_1] | -
GMP synthase | ATP + L-Glutamine + H2O + Xanthosine 5'-phosphate → AMP + L-Glutamate + GMP + 2 H+ + Diphosphate | cytosol | 6.3.5.2 | guaA [WP_012863779_1] | -

Genes: purB, CKV63_RS09005, purH, larB, purE, CKV63_RS02855, CKV63_RS08165, CKV63_RS02875, CKV63_RS02880, CKV63_RS02860, purN, gmk, purF, CKV63_RS06625, guaA, CKV63_RS08850, guaB, pyrF, pyrE, purD, purM, purC, CKV63_RS01805